TRUNC_070 (petemeng/metagenomics-best-practices): L-tyrosine biosynthesis III
Organism: an organism or community that the file does not name
3 reactions and 3 genes.

- Chorismate → Prephenate in the cytosol. Chorismate pyruvatemutase (EC 5.4.99.5), encoded by TRUNC_070__k141_55353_5. KEGG R01715; MetaNetX MNXR96708.
- Oxaloacetate + Pretyrosine ⇌ L-Aspartate + Prephenate in the cytosol. L-arogenate:2-oxoglutarate aminotransferase (EC 2.6.1.1, 2.6.1.57, 2.6.1.27), encoded by TRUNC_070__k141_49171_5 or TRUNC_070__k141_55353_4. KEGG R01731; MetaNetX MNXR107146.
- 2-Oxoglutarate + Pretyrosine ⇌ L-Glutamate + Prephenate in the cytosol. L-arogenate:2-oxoglutarate aminotransferase (EC 2.6.1.79), encoded by TRUNC_070__k141_49171_5. KEGG R07276; MetaNetX MNXR110959.